De Novo Triacylglycerol Biosynthesis TG(i-20:0/12:0/i-12:0) (SMP0111020, PW112063)

Organism: Bos taurus
Category: Metabolic

Description:
A triglyceride (TG, triacylglycerol, TAG, or triacylglyceride) is an ester derived from glycerol and three fatty acids. Triglycerides are the main constituents of body fat in humans and other animals, as well as vegetable fat. They are also present in the blood to enable the bidirectional transference of adipose fat and blood glucose from the liver, and are a major component of human skin oils (Wikipedia). De novo biosynthesis of triglycerides is also known as the phosphatidic acid pathway, and it is mainly associated with the liver and adipose tissue. All membrane-localized enzymes are coloured dark green in the image. First, dihydroxyacetone phosphate (or glycerone phosphate) from glycolysis is used by the cytosolic enzyme glycerol-3-phosphate dehydrogenase [NAD(+)] to synthesize sn-glycerol 3-phosphate. Second, the mitochondrial outer membrane enzyme glycerol-3-phosphate acyltransferase esterifies an acyl-group to the sn-1 position of sn-glycerol 3-phosphate to form 1-acyl-sn-glycerol 3-phosphate (lysophosphatidic acid or LPA). The next three steps are localized to the endoplasmic reticulum membrane. The enzyme 1-acyl-sn-glycerol-3-phosphate acyltransferase converts LPA into phosphatidic acid (1,2-diacyl-sn-glycerol 3-phosphate) by esterifying an acyl-group to the sn-2 position of the glycerol backbone. Next, magnesium-dependent phosphatidate phosphatase catalyzes the conversion of phosphatidic acid into diacylglycerol. Last, the enzyme diacylglycerol O-acyltransferase synthesizes triacylglycerol from diacylglycerol and a fatty acyl-CoA.

Proteins:
Glycerol-3-phosphate dehydrogenase [NAD(+)], cytoplasmic (GPD1, Q5EA88); Dihydroxyacetone phosphate acyltransferase (GNPAT, A4IF87); Lipin 1 (LPIN1, E1BPE8); Diacylglycerol O-acyltransferase 1 (DGAT1, Q8MK44); 1-acyl-sn-glycerol-3-phosphate acyltransferase alpha (AGPAT1, Q95JH2)

Metabolites:
Coenzyme A; DG(i-20:0/12:0/0:0); Dihydroxyacetone phosphate; Glycerol 3-phosphate; Hydrogen Ion; Isododecanoyl-CoA; Isoeicosanoyl-CoA; LPA(i-20:0/0:0); Lauroyl-CoA; NAD; NADH; PA(i-20:0/12:0); Phosphate; TG(i-20:0/12:0/i-12:0); Water

Reactions and transport:
1. NADH + Dihydroxyacetone phosphate + Hydrogen Ion => NAD + Glycerol 3-phosphate; catalyst: Glycerol-3-phosphate dehydrogenase [NAD(+)], cytoplasmic (GPD1)
2. Isoeicosanoyl-CoA + Glycerol 3-phosphate => Coenzyme A + LPA(i-20:0/0:0); catalyst: Dihydroxyacetone phosphate acyltransferase (GNPAT)
3. Transport: LPA(i-20:0/0:0) [Mitochondrial Outer Membrane] => LPA(i-20:0/0:0) [Endoplasmic Reticulum Membrane]
4. LPA(i-20:0/0:0) + Lauroyl-CoA => Coenzyme A + PA(i-20:0/12:0); catalyst: 1-acyl-sn-glycerol-3-phosphate acyltransferase alpha (AGPAT1)
5. Water + PA(i-20:0/12:0) => DG(i-20:0/12:0/0:0) + Phosphate; catalyst: Lipin 1 (LPIN1)
6. DG(i-20:0/12:0/0:0) + Isododecanoyl-CoA => Coenzyme A + TG(i-20:0/12:0/i-12:0); catalyst: Diacylglycerol O-acyltransferase 1 (DGAT1)

Linked pathways:
Glycolysis via Dihydroxyacetone phosphate